Lreu_LR4 (Lactobacillus_reuteri_MM41A_GEM): Glycerolipid metabolism
Organism: Limosilactobacillus reuteri
3 reactions and 9 genes.
The model file names no subsystems; reactions are grouped by the subsystem or pathway that their identifiers have in BiGG, VMH, KEGG or MetaCyc, so a group may be only a fragment of its pathway.

1. alcohol dehydrogenase (D-glyceraldehyde to glycerol, NADP) (ALCD19y), EC 1.1.1.2, 1.1.1.21, 1.1.1.372
   D-Glyceraldehyde + H+ + NADPH <=> Glycerol + NADP+  (cytosol)
   Genes: DKZ21_08485

2. glycerol dehydratase (GLYCDH), EC 4.2.1.30
   Glycerol [cytosol] <=> 3_Hydroxypropanal [default] + H2O [cytosol]
   Genes: DKZ21_04490 or DKZ21_04470 or DKZ21_04510 or DKZ21_04485 or DKZ21_04505 or DKZ21_04495 or DKZ21_04500

3. aldehyde dehydrogenase (D-glyceraldehyde, NAD) (GLYALDDr), EC 1.2.1.3
   D-Glyceraldehyde + H2O + NAD+ => (R)-Glycerate + 2 H+ + NADH  (cytosol)
   Genes: DKZ21_04775